Monobactam biosynthesis - Methanobacterium sp. MZ-A1
KEGG pathway metn00261
Organism: Methanobacterium sp. MZ-A1 (Prokaryotes > Archaea > Methanobacteriota > Methanobacterium)
Derived from the reference map by orthology, which does not show that the pathway is active here.
Class: Metabolism > Biosynthesis of other secondary metabolites

[Reactions]
- L-Aspartate => 4-Phospho-L-aspartate. ATP + L-Aspartate <=> ADP + 4-Phospho-L-aspartate (R00480, EC 2.7.2.4). Catalysed by aspartate kinase: BK008_09020.
- Pyruvate + L-Aspartate 4-semialdehyde => (2S,4S)-4-Hydroxy-2,3,4,5-tetrahydrodipicolinate. L-Aspartate 4-semialdehyde + Pyruvate <=> (2S,4S)-4-Hydroxy-2,3,4,5-tetrahydrodipicolinate + H2O (R10147, EC 4.3.3.7). Catalysed by 4-hydroxy-tetrahydrodipicolinate synthase: BK008_09015.
- (2S,4S)-4-Hydroxy-2,3,4,5-tetrahydrodipicolinate => 2,3,4,5-Tetrahydrodipicolinate. 2,3,4,5-Tetrahydrodipicolinate + NAD+ + H2O <=> (2S,4S)-4-Hydroxy-2,3,4,5-tetrahydrodipicolinate + NADH + H+ (R04198, EC 1.17.1.8). Catalysed by 4-hydroxy-tetrahydrodipicolinate reductase: BK008_09010, BK008_10675.
- (2S,4S)-4-Hydroxy-2,3,4,5-tetrahydrodipicolinate => 2,3,4,5-Tetrahydrodipicolinate. 2,3,4,5-Tetrahydrodipicolinate + NADP+ + H2O <=> (2S,4S)-4-Hydroxy-2,3,4,5-tetrahydrodipicolinate + NADPH + H+ (R04199, EC 1.17.1.8). Catalysed by 4-hydroxy-tetrahydrodipicolinate reductase: BK008_09010, BK008_10675.

[Other genes on the map]
- BK008_09005: aspartate-semialdehyde dehydrogenase [K00133; EC 1.2.1.11]
